Exchange and demand reactions in Bacteroides oleiciplenus (metagenomic species pangenome msp_1578c)
Subsystem of Gut microbiome atlas model msp_1578c, a genome-scale metabolic model of Bacteroides oleiciplenus (metagenomic species pangenome msp_1578c). It holds 142 reactions.

Boundary reactions, boundary, both ways: Cl-; Cu2+; Mg; Ca2+; H2O; Fe2+; fe3; L-Alanine; L-Asparagine; L-Aspartate; L-Cysteine; L-Glutamate; L-Glutamine; L-Isoleucine; L-Lysine; L-Methionine; L-Threonine; L-Tryptophan; L-Valine; Mn2+; Co2+; Folate; H+; Zn2+.

Boundary reactions, boundary, enters the system: Sulfate; Phosphate; Adenosine; AMP; Deoxyadenosine; Deoxycytidine; D-Ribose; Heme; HYXN; Inosine; LACT; L-Arabinose; Maltose; Niacin; Pyridoxal; Riboflavin; Sucrose; Thymidine; Thyminose; Uracil; Uridine; D-Arabinose; PAN; D-Fructose; D-Mannose; L-Rhamnose; beta D-Galactose; Starch; Melibiose.

Boundary reactions, boundary, closed by default: NH3; Nitrite; O2; D-Glucose; Allantoin; Amylotriose; BIOT; Cytidine; Cytosine; D-Alanine; Deoxyguanosine; Deoxyinosine; Deoxyuridine; D-Serine; GLUM; Glycerol; GSH; Guanine; Homocysteine; L-Arginine; L-Histidine; L-Inositol; L-Leucine; L-Phenylalanine; L-Tyrosine; Ornithine; PPi; XAN; (R)-3-Hydroxybutanoate; 5'-Deoxyadenosine; BET; Calomide; Carnosine; Cbl; Citrate; Cys-Gly; Glycine; Glycolaldehyde; L-Proline; Maltohexaose; Methanol; N-Acetyl-D-glucosamine; PM; Putrescine; Sorbitol; Spermidine; Taurine; Thiamin; TRHL; Oxidized glutathione; Adenine; Nicotinamide; D-Glutamate; N-Acetyl-D-mannosamine; Siroheme; Selenate; Menaquinone 7; 2-Demethylmenaquinone 8; Menaquinone 8; Ubiquinone-8; ABEE; Neu5Ac; Nicotinamide ribonucleotide; 1,2-Diacyl-sn-glycerol dioctadecanoyl; L-Serine; L-Fucose; Arabinan; Amylose; Melitose; H2O2; Sulfite.

Boundary reactions, boundary, leaves the system: Biomass; Butyrate; D-Lactate; Formate; L-Lactate; Propionate; CO2; Acetate; Succinate; (S,S)-2,3-Butanediol; BDOH; H2S; Acetaldehyde; Choline; Acetoacetate; Fumarate; indol; Isovaleric acid.